Cardiolipin Biosynthesis CL(16:0/18:0/18:1(9Z)/18:1(11Z)) (SMP0080957, PW081973)

Organism: Arabidopsis thaliana
Category: Metabolic

Summary:
Cardiolipin (CL) is an important component of the inner mitochondrial membrane, and it is essential for the optimal function of numerous enzymes that are involved in mitochondrial energy metabolism (Wikipedia). Cardiolipin biosynthesis occurs mainly in the mitochondria. All membrane-localized enzymes are coloured dark green in the image. First, dihydroxyacetone phosphate (or glycerone phosphate) from glycolysis is used by the chloroplastic enzyme glycerol-3-phosphate dehydrogenase [NAD(+)] to synthesize sn-glycerol 3-phosphate. Second, the mitochondrial enzyme glycerol-3-phosphate acyltransferase esterifies an acyl-group to the sn-1 position of sn-glycerol 3-phosphate to form 1-acyl-sn-glycerol 3-phosphate (lysophosphatidic acid or LPA). Third, the enzyme 1-acyl-sn-glycerol-3-phosphate acyltransferase converts LPA into phosphatidic acid (PA or 1,2-diacyl-sn-glycerol 3-phosphate) by esterifying an acyl-group to the sn-2 position of the glycerol backbone. PA is then transferred to the inner mitochondrial membrane to continue cardiolipin synthesis. Fourth, magnesium-dependent phosphatidate cytidylyltransferase catalyzes the conversion of PA into CDP-diacylglycerol. Fifth, CDP-diacylglycerol--glycerol-3-phosphate 3-phosphatidyltransferase synthesizes phosphatidylglycerophosphate (PGP). Sixth, phosphatidylglycerophosphatase and protein-tyrosine phosphatase dephosphorylates PGP to form phosphatidylglycerol (PG). Last, cardiolipin synthase catalyzes the synthesis of cardiolipin by transferring a phosphatidyl group from a second CDP-diacylglycerol to PG. It requires a divalent metal cation cofactor.

Steps:
1. NADH + Dihydroxyacetone phosphate + Hydrogen Ion => NAD + Glycerol 3-phosphate; catalysed by Glycerol-3-phosphate dehydrogenase [NAD(+)], chloroplastic (DHAPRD)
2. Palmityl-CoA + Glycerol 3-phosphate => Coenzyme A + LPA(16:0/0:0); catalysed by glycerol-3-phosphate acyltransferase 1 (GPAT1)
3. Stearoyl-CoA + LPA(16:0/0:0) => Coenzyme A + PA(16:0/18:0); catalysed by 1-acyl-sn-glycerol-3-phosphate acyltransferase 3 (LPAT3)
4. Transport: PA(16:0/18:0) [Mitochondrial Outer Membrane] => PA(16:0/18:0) [Mitochondrial Inner Membrane]
5. Cytidine triphosphate + PA(16:0/18:0) => CDP-DG(16:0/18:0) + Pyrophosphate; catalysed by Phosphatidate cytidylyltransferase 1 (CDS1); EC 2.7.7.41
6. CDP-DG(16:0/18:0) + Glycerol 3-phosphate => Cytidine monophosphate + PGP(16:0/18:0); catalysed by CDP-diacylglycerol--glycerol-3-phosphate 3-phosphatidyltransferase 1, chloroplastic (PGP1); EC 2.7.8.5
7. Water + PGP(16:0/18:0) => PG(16:0/18:0) + Phosphate; catalysed by Putative dual specificity protein phosphatase DSP8 (AT2G35680)
8. CDP-DG(18:1(9Z)/18:1(11Z)) + PG(16:0/18:0) => Cytidine monophosphate + CL(16:0/18:0/18:1(9Z)/18:1(11Z)); catalysed by Cardiolipin synthase (CMP-forming), mitochondrial (CLS)

Linked pathways:
Glycolysis via Dihydroxyacetone phosphate

Proteins:
Cardiolipin synthase (CMP-forming), mitochondrial (CLS, Q93YW7); Phosphatidate cytidylyltransferase 1 (CDS1, O04928); 1-acyl-sn-glycerol-3-phosphate acyltransferase 3 (LPAT3, Q9SYC8); Putative dual specificity protein phosphatase DSP8 (AT2G35680, Q9ZQP1); glycerol-3-phosphate acyltransferase 1 (GPAT1, Q9SHJ5); CDP-diacylglycerol--glycerol-3-phosphate 3-phosphatidyltransferase 1, chloroplastic (PGP1, O80952); Glycerol-3-phosphate dehydrogenase [NAD(+)] 1, chloroplastic (DHAPRD, Q9SCX9)

Metabolites:
CDP-DG(16:0/18:0); CDP-DG(18:1(9Z)/18:1(11Z)); CL(16:0/18:0/18:1(9Z)/18:1(11Z)); Coenzyme A; Cytidine monophosphate; Cytidine triphosphate; Dihydroxyacetone phosphate; Glycerol 3-phosphate; Hydrogen Ion; LPA(16:0/0:0); NAD; NADH; PA(16:0/18:0); PG(16:0/18:0); PGP(16:0/18:0); Palmityl-CoA; Phosphate; Pyrophosphate; Stearoyl-CoA; Water